Path2Models BMID000000142226: N-Glycan biosynthesis
Organism: Azoarcus sp. KH32C
1 reaction and 1 gene.
The model assigns no subsystems; reactions are grouped by the KEGG pathway of their KEGG reaction, so a group may be only a fragment of its pathway. Arrows are two-way because the pipeline did not curate directions.

1. GDPmannose:dolichyl-phosphate O-beta-D-mannosyltransferase, EC 2.4.1.83
   H(+) + GDP-alpha-D-mannose + Dolichyl phosphate ⇌ Dolichyl phosphate D-mannose + GDP(2-)  (intracellular)
   Genes: AZKH_0372